Cardiolipin Biosynthesis CL(i-13:0/a-13:0/a-15:0/i-19:0) (SMP0055311, PW056228)

Organism: Homo sapiens
Category: Disease

Description:
Cardiolipin (CL) is an important component of the inner mitochondrial membrane where it constitutes about 20% of the total lipid composition. It is essential for the optimal function of numerous enzymes that are involved in mitochondrial energy metabolism. (Wikipedia) Cardiolipin biosynthesis occurs mainly in the mitochondria, but there also exists an alternative synthesis route for CDP-diacylglycerol that takes place in the endoplasmic reticulum. This second route may supplement this pathway. All membrane-localized enzymes are coloured dark green in the image. First, dihydroxyacetone phosphate (or glycerone phosphate) from glycolysis is used by the cytosolic enzyme glycerol-3-phosphate dehydrogenase [NAD(+)] to synthesize sn-glycerol 3-phosphate. Second, the mitochondrial outer membrane enzyme glycerol-3-phosphate acyltransferase esterifies an acyl-group to the sn-1 position of sn-glycerol 3-phosphate to form 1-acyl-sn-glycerol 3-phosphate (lysophosphatidic acid or LPA). Third, the enzyme 1-acyl-sn-glycerol-3-phosphate acyltransferase converts LPA into phosphatidic acid (PA or 1,2-diacyl-sn-glycerol 3-phosphate) by esterifying an acyl-group to the sn-2 position of the glycerol backbone. PA is then transferred to the inner mitochondrial membrane to continue cardiolipin synthesis. Fourth, magnesium-dependent phosphatidate cytidylyltransferase catalyzes the conversion of PA into CDP-diacylglycerol. Fifth, CDP-diacylglycerol--glycerol-3-phosphate 3-phosphatidyltransferase synthesizes phosphatidylglycerophosphate (PGP). Sixth, phosphatidylglycerophosphatase and protein-tyrosine phosphatase dephosphorylates PGP to form phosphatidylglycerol (PG). Last, cardiolipin synthase catalyzes the synthesis of cardiolipin by transferring a phosphatidyl group from a second CDP-diacylglycerol to PG. It requires a divalent metal cation cofactor. Newly synthesized cardiolipins undergo remodeling, a process carried out by the enzyme tafazzin. A mutated tafazzin gene disrupts this post-synthetic remodeling and causes Barth syndrome (BTHS), an X-linked human disease (PMID: 16973164). BTHS patients seem to lack acyl specificity and consequently, many potential cardiolipin species can exist (PMID: 16226238).

Reactions:
1. NADH + Dihydroxyacetone phosphate + Hydrogen Ion => NAD + Glycerol 3-phosphate; enzyme: Glycerol-3-phosphate dehydrogenase [NAD(+)], cytoplasmic (GPD1)
2. Isotridecanoyl-CoA + Glycerol 3-phosphate => Coenzyme A + LPA(i-13:0/0:0); enzyme: Glycerol-3-phosphate acyltransferase 1, mitochondrial (GPAM)
3. Anteisotridecanoyl-CoA + LPA(i-13:0/0:0) => Coenzyme A + PA(i-13:0/a-13:0); enzyme: 1-acyl-sn-glycerol-3-phosphate acyltransferase epsilon (AGPAT5)
4. Cytidine triphosphate + PA(i-13:0/a-13:0) => CDP-DG(i-13:0/a-13:0) + Pyrophosphate; enzyme: Phosphatidate cytidylyltransferase 2 (CDS2); EC 2.7.7.41
5. CDP-DG(i-13:0/a-13:0) + Glycerol 3-phosphate => Cytidine monophosphate + PGP(i-13:0/a-13:0); enzyme: CDP-diacylglycerol--glycerol-3-phosphate 3-phosphatidyltransferase, mitochondrial (PGS1); EC 2.7.8.5
6. PGP(i-13:0/a-13:0) + Water => PG(i-13:0/a-13:0) + Phosphate; enzyme: Phosphatidylglycerophosphatase and protein-tyrosine phosphatase 1 (PTPMT1)
7. CDP-DG(a-15:0/i-19:0) + PG(i-13:0/a-13:0) => Cytidine monophosphate + CL(i-13:0/a-13:0/a-15:0/i-19:0); enzyme: Cardiolipin synthase (CRLS1)

Linked pathways:
Glycolysis via Dihydroxyacetone phosphate

Proteins:
Phosphatidate cytidylyltransferase 2 (CDS2, O95674); Cardiolipin synthase (CRLS1, Q9UJA2); CDP-diacylglycerol--glycerol-3-phosphate 3-phosphatidyltransferase, mitochondrial (PGS1, Q32NB8); Glycerol-3-phosphate acyltransferase 1, mitochondrial (GPAM, Q9HCL2); Glycerol-3-phosphate dehydrogenase [NAD(+)], cytoplasmic (GPD1, P21695); Phosphatidylglycerophosphatase and protein-tyrosine phosphatase 1 (PTPMT1, Q8WUK0); 1-acyl-sn-glycerol-3-phosphate acyltransferase epsilon (AGPAT5, Q9NUQ2)

Metabolites:
Anteisotridecanoyl-CoA; CDP-DG(a-15:0/i-19:0); CDP-DG(i-13:0/a-13:0); CL(i-13:0/a-13:0/a-15:0/i-19:0); Coenzyme A; Cytidine monophosphate; Cytidine triphosphate; Dihydroxyacetone phosphate; Glycerol 3-phosphate; Hydrogen Ion; Isotridecanoyl-CoA; LPA(i-13:0/0:0); NAD; NADH; PA(i-13:0/a-13:0); PG(i-13:0/a-13:0); PGP(i-13:0/a-13:0); Phosphate; Pyrophosphate; Water

References:
PMID 16678169, PMID 21173190, PMID 22409430, PMID 18238778, PMID 16460752, PMID 24549054, PMID 7772607, PMID 14702039, PMID 17974005